Fatty acid oxidation in Homo sapiens (part 2 of 3)
Subsystem of blankName (QuantitativeBiology/ai-hackathon-humangem), a genome-scale metabolic model of Homo sapiens. It holds 441 reactions and 70 genes.

reaction | equation | compartment | EC | gene rule | PMID
MAR05312: Fatty Acid Beta Oxidation (C16:5->C16:4), Mitochondrial | H+ + NADPH + 2,4,7,10,13-Hexadecapentaenoyl Coenzyme A → NADP+ + 3,7,10,13-Hexadecatetraenoyl Coenzyme A | mitochondria | - | DECR1 | 7818482
MAR05306: Isomerization (C16:4), Mitochondrial | 3,7,10,13-Hexadecatetraenoyl Coenzyme A → 2,7,10,13-Hexadecatetraenoyl Coenzyme A | mitochondria | - | ECI1 | 15351645
MAR05242: Fatty Acid Beta Oxidation (C16:4->C14:3), Mitochondrial | CoA + H2O + NAD+ + 2,7,10,13-Hexadecatetraenoyl Coenzyme A → acetyl-CoA + H+ + NADH + 5,8,11-Tetradecatrienoyl Coenzyme A | mitochondria | - | HADHA and HADHB | 20195903, 20490924, 17143551
MAR00930: Beta Oxidation of Long Chain Fatty Acid | (7Z,10Z,13Z,16Z)-docosatetraenoyl-CoA + CoA + FAD + H2O + NAD+ → acetyl-CoA + arachidonyl-CoA + FADH2 + H+ + NADH | mitochondria | 4.2.1.74 | ACADM or ACADS | -
MAR00916: Beta Oxidation of Long Chain Fatty Acid | arachidonyl-CoA + 9 CoA + 5 FAD + 9 H2O + 9 NAD+ → 10 acetyl-CoA + 5 FADH2 + 9 H+ + 9 NADH | mitochondria | 1.3.99.3 | ACADM or ACADS | 2565344, 3035565
MAR03366: Acyl Coenzyme A Oxidase | arachidonyl-CoA + O2 → 2-trans-cis,cis,cis,cis-4,8,11,14-eicosapentaenoyl-CoA + H2O2 | mitochondria | 1.3.3.6 | ACOX1 | 10407780, 7775433
MAR00970: Beta Oxidation of Long Chain Fatty Acid | (4Z,7Z,10Z,13Z,16Z,19Z)-docosahexaenoyl-CoA + CoA + H2O + NAD+ → (5Z,8Z,11Z,14Z,17Z)-eicosapentaenoyl-CoA + acetyl-CoA + H+ + NADH | mitochondria | 4.2.1.74 | (ACADL and ECI1 and ECH1 and DECR1 and HADHA and HADHB) or (ACADL and ECI2 and ECH1 and DECR1 and HADHA and HADHB) or (ACAD9 and ECI1 and ECH1 and DECR1 and HADHA and HADHB) or (ACAD9 and ECI2 and ECH1 and DECR1 and HADHA and HADHB) | 2565344, 3035565
MAR00923: Beta Oxidation of Fatty Acid | (5Z,8Z,11Z,14Z,17Z)-eicosapentaenoyl-CoA + CoA + H2O + NAD+ → (6Z,9Z,12Z,15Z)-octadecatetraenoyl-CoA + acetyl-CoA + H+ + NADH | mitochondria | 4.2.1.74 | ACADM or ACADS | -
MAR00975: Beta Oxidation of Long Chain Fatty Acid | (15Z)-tetracosenoyl-CoA + 3 CoA + 3 FAD + 3 H2O + 3 NAD+ → 3 acetyl-CoA + 3 FADH2 + 3 H+ + 3 NADH + oleoyl-CoA | peroxisome | 4.2.1.74 | (ACAA1 and HSD17B4 and ACOX1) or (ACAA1 and EHHADH and ACOX1) | -
MAR00977: Beta Oxidation of Long Chain Fatty Acid | (9Z,12Z,15Z,18Z)-tetracosatetraenoyl-CoA + CoA + FAD + H2O + NAD+ → acetyl-CoA + FADH2 + H+ + NADH + (7Z,10Z,13Z,16Z)-docosatetraenoyl-CoA | peroxisome | 4.2.1.74 | (ACAA1 and HSD17B4 and ACOX1) or (ACAA1 and EHHADH and ACOX1) | -
MAR00978: Beta Oxidation of Long Chain Fatty Acid | (9Z,12Z,15Z,18Z,21Z)-tetracosapentaenoyl-CoA + CoA + FAD + H2O + NAD+ → acetyl-CoA + FADH2 + H+ + NADH + (7Z,10Z,13Z,16Z,19Z)-docosapentaenoyl-CoA | peroxisome | 4.2.1.74 | (ACAA1 and HSD17B4 and ACOX1) or (ACAA1 and EHHADH and ACOX1) | -
MAR00982: Beta Oxidation of Long Chain Fatty Acid | (6Z,9Z,12Z,15Z,18Z)-tetracosapentaenoyl-CoA + CoA + FAD + H2O + NAD+ → (4Z,7Z,10Z,13Z,16Z)-docosapentaenoyl-CoA + acetyl-CoA + FADH2 + H+ + NADH | peroxisome | 4.2.1.74 | (ACAA1 and HSD17B4 and ACOX1) or (ACAA1 and EHHADH and ACOX1) | -
MAR00968: Beta Oxidation of Long Chain Fatty Acid | (4Z,7Z,10Z,13Z,16Z)-docosapentaenoyl-CoA + CoA + FAD + H2O + NAD+ → acetyl-CoA + FADH2 + H+ + NADH + (5Z,8Z,11Z,14Z,17Z)-eicosapentaenoyl-CoA | peroxisome | 4.2.1.74 | (ACAA1 and HSD17B4 and ACOX1) or (ACAA1 and EHHADH and ACOX1) | -
MAR00927: Beta Oxidation of Long Chain Fatty Acid | CoA + H2O + NAD+ + (5Z,8Z,11Z,14Z,17Z)-eicosapentaenoyl-CoA → acetyl-CoA + H+ + NADH + (6Z,9Z,12Z,15Z)-octadecatetraenoyl-CoA | peroxisome | 4.2.1.74 | (ACAA1 and EHHADH and ACOX1) or (ACAA1 and HSD17B4 and ACOX1) | -
MAR00833: Beta Oxidation of Long Chain Fatty Acid | 5 CoA + FAD + 5 H2O + 5 NAD+ + (6Z,9Z,12Z,15Z)-octadecatetraenoyl-CoA → 5 acetyl-CoA + FADH2 + 5 H+ + 5 NADH + octanoyl-CoA | peroxisome | 4.2.1.74 | (ACAA1 and HSD17B4 and ACOX1) or (ACAA1 and EHHADH and ACOX1) | -
MAR05366: Fatty Acid Beta Oxidation (C18:4->C16:4), Peroxisomal | CoA + FAD + H2O + NAD+ + (6Z,9Z,12Z,15Z)-octadecatetraenoyl-CoA → acetyl-CoA + FADH2 + H+ + NADH + 4,7,10,13-Hexadecatetraenoyl Coenzyme A | peroxisome | - | ACAA1 and EHHADH and HSD17B4 and ACOX1 | 20558530
MAR05300: Fatty Acid Beta Oxidation (C16:4->C16:5), Peroxisomal | FAD + 4,7,10,13-Hexadecatetraenoyl Coenzyme A → FADH2 + 2,4,7,10,13-Hexadecapentaenoyl Coenzyme A | peroxisome | - | ACOX1 | 18536048, 17458872
MAR05321: Fatty Acid Beta Oxidation (C16:5->C16:4), Peroxisomal | H+ + NADPH + 2,4,7,10,13-Hexadecapentaenoyl Coenzyme A → NADP+ + 3,7,10,13-Hexadecatetraenoyl Coenzyme A | peroxisome | - | DECR2 | 11514237
MAR05309: Isomerization (C16:4), Peroxisomal | 3,7,10,13-Hexadecatetraenoyl Coenzyme A → 2,7,10,13-Hexadecatetraenoyl Coenzyme A | peroxisome | - | EHHADH or ECI2 | 1495956, 2303409, 10419495, 3582650
MAR05256: Fatty Acid Beta Oxidation (C16:4->C14:3), Peroxisomal | CoA + H2O + NAD+ + 2,7,10,13-Hexadecatetraenoyl Coenzyme A → acetyl-CoA + H+ + NADH + 5,8,11-Tetradecatrienoyl Coenzyme A | peroxisome | - | ACAA1 and EHHADH and HSD17B4 | 7876265, 20558530
MAR05178: Fatty Acid Beta Oxidation (C14:3->C12:3), Peroxisomal | CoA + FAD + H2O + NAD+ + 5,8,11-Tetradecatrienoyl Coenzyme A → acetyl-CoA + FADH2 + H+ + NADH + 3,6,9-Dodecatrienoyl Coenzyme A | peroxisome | - | ACAA1 and EHHADH and HSD17B4 and ACOX1 | 20558530
MAR05093: Isomerization (C12:3), Peroxisomal | 3,6,9-Dodecatrienoyl Coenzyme A → 2,6,9-Dodecatrienoyl Coenzyme A | peroxisome | - | EHHADH or ECI2 | 1495956, 2303409, 10419495, 3582650
MAR05086: Fatty Acid Beta Oxidation (C12:3->C10:2), Peroxisomal | CoA + H2O + NAD+ + 2,6,9-Dodecatrienoyl Coenzyme A → acetyl-CoA + H+ + NADH + 4,7-Decadienoyl Coenzyme A | peroxisome | - | ACAA1 and EHHADH and HSD17B4 | 20558530, 20064629
MAR04981: Fatty Acid Beta Oxidation (C10:2->C10:3), Peroxisomal | FAD + 4,7-Decadienoyl Coenzyme A → FADH2 + 2,4,7-Decatrienoyl Coenzyme A | peroxisome | - | ACOX1 | 18536048, 17458872
MAR05017: Fatty Acid Beta Oxidation (C10:3->C10:2), Peroxisomal | H+ + NADPH + 2,4,7-Decatrienoyl Coenzyme A → NADP+ + 3,7-Decadienoyl Coenzyme A | peroxisome | - | DECR2 | 11514237
MAR04991: Isomerization (C10:2), Peroxisomal | 3,7-Decadienoyl Coenzyme A → 2,7-Decadienoyl Coenzyme A | peroxisome | - | EHHADH or ECI2 | 1495956, 2303409, 10419495, 3582650
MAR04987: Fatty Acid Beta Oxidation (C10:2->C8:1), Peroxisomal | CoA + H2O + NAD+ + 2,7-Decadienoyl Coenzyme A → acetyl-CoA + H+ + NADH + 5-Octenoyl Coenzyme A | peroxisome | - | ACAA1 and EHHADH and HSD17B4 | 20558530
MAR06322: Fatty Acid Beta Oxidation (C8:1->C6:1), Peroxisomal | CoA + FAD + H2O + NAD+ + 5-Octenoyl Coenzyme A → acetyl-CoA + FADH2 + H+ + NADH + 3-Hexenoyl Coenzyme A | peroxisome | - | ACAA1 and EHHADH and HSD17B4 and ACOX1 | 20558530
MAR06282: Isomerization (C6:1), Peroxisomal | 3-Hexenoyl Coenzyme A → (2E)-hexenoyl-CoA | peroxisome | - | EHHADH or ECI2 | 1495956, 2303409, 10419495, 3582650
MAR06280: Fatty Acid Beta Oxidation (C6:1->C4:0), Peroxisomal | (2E)-hexenoyl-CoA + CoA + H2O + NAD+ → acetyl-CoA + butyryl-CoA + H+ + NADH | peroxisome | - | ACAA1 and EHHADH and HSD17B4 | 20064629
MAR05382: Fatty Acid Beta Oxidation (C22:5->C22:6), Peroxisomal | (4Z,7Z,10Z,13Z,16Z)-docosapentaenoyl-CoA + FAD → FADH2 + 2,4,7,10,13,16-Docosahexenoyl Coenzyme A | peroxisome | - | ACOX1 | 18536048, 17458872
MAR05405: Fatty Acid Beta Oxidation (C22:6->C22:5), Peroxisomal | H+ + NADPH + 2,4,7,10,13,16-Docosahexenoyl Coenzyme A → NADP+ + 3,7,10,13,16-Docosapentenoyl Coenzyme A | peroxisome | - | DECR2 | 11514237
MAR05402: Isomerization (C22:5), Peroxisomal | 3,7,10,13,16-Docosapentenoyl Coenzyme A → 2,7,10,13,16-Docosapentenoyl Coenzyme A | peroxisome | - | EHHADH or ECI2 | 1495956, 2303409, 10419495, 3582650
MAR05379: Fatty Acid Beta Oxidation (C22:5->C20:4), Peroxisomal | CoA + H2O + NAD+ + 2,7,10,13,16-Docosapentenoyl Coenzyme A → acetyl-CoA + H+ + NADH + 5,8,11,14-Eicosatetraenoyl Coenzyme A | peroxisome | - | ACAA1 and EHHADH and HSD17B4 | 20064629
MAR05374: Fatty Acid Beta Oxidation (C20:4->C20:5), Peroxisomal | FAD + 5,8,11,14-Eicosatetraenoyl Coenzyme A → FADH2 + 2,5,8,11,14-Eicosapentaenoyl Coenzyme A | peroxisome | - | ACOX1 | 18536048, 17458872
MAR05375: Fatty Acid Beta Oxidation (C20:5->C18:4), Peroxisomal | CoA + H2O + NAD+ + 2,5,8,11,14-Eicosapentaenoyl Coenzyme A → acetyl-CoA + H+ + NADH + 3,6,9,12-Octadecatetraenoyl Coenzyme A | peroxisome | - | ACAA1 and EHHADH and HSD17B4 | 20064629
MAR05368: Isomerization (C18:4), Peroxisomal | 3,6,9,12-Octadecatetraenoyl Coenzyme A → 2,6,9,12-Octadecatetraenoyl Coenzyme A | peroxisome | - | EHHADH or ECI2 | 1495956, 2303409, 10419495, 3582650
MAR05364: Fatty Acid Beta Oxidation (C18:4->C16:3), Peroxisomal | CoA + H2O + NAD+ + 2,6,9,12-Octadecatetraenoyl Coenzyme A → acetyl-CoA + H+ + NADH + 4,7,10-Hexadecatrienoyl Coenzyme A | peroxisome | - | ACAA1 and EHHADH and HSD17B4 | 20064629
MAR05196: Fatty Acid Beta Oxidation (C16:3->C16:4), Peroxisomal | FAD + 4,7,10-Hexadecatrienoyl Coenzyme A → FADH2 + 2,4,7,10-Hexadecatetraenoyl Coenzyme A | peroxisome | - | ACOX1 | 18536048, 17458872
MAR05293: Fatty Acid Beta Oxidation (C16:4->C16:3), Peroxisomal | H+ + NADPH + 2,4,7,10-Hexadecatetraenoyl Coenzyme A → NADP+ + 3,7,10-Hexadecatrienoyl Coenzyme A | peroxisome | - | DECR2 | 11514237
MAR05235: Isomerization (C16:3), Peroxisomal | 3,7,10-Hexadecatrienoyl Coenzyme A → 2,7,10-Hexadecatrienoyl Coenzyme A | peroxisome | - | EHHADH or ECI2 | 1495956, 2303409, 10419495, 3582650
MAR05193: Fatty Acid Beta Oxidation (C16:3->C14:2), Peroxisomal | CoA + H2O + NAD+ + 2,7,10-Hexadecatrienoyl Coenzyme A → acetyl-CoA + H+ + NADH + 5,8-Tetradecadienoyl Coenzyme A | peroxisome | - | ACAA1 and EHHADH and HSD17B4 | 20558530
MAR05175: Fatty Acid Beta Oxidation (C14:2->C12:2), Peroxisomal | CoA + FAD + H2O + NAD+ + 5,8-Tetradecadienoyl Coenzyme A → acetyl-CoA + FADH2 + H+ + NADH + 3,6-Dodecadienoyl Coenzyme A | peroxisome | - | ACAA1 and EHHADH and HSD17B4 and ACOX1 | 20558530
MAR05081: Isomerization (C12:2), Peroxisomal | 3,6-Dodecadienoyl Coenzyme A → 2,6-Dodecadienoyl Coenzyme A | peroxisome | - | EHHADH or ECI2 | 1495956, 2303409, 10419495, 3582650
MAR06483: Fatty Acid Beta Oxidation (C12:2->C10:1), Peroxisomal | CoA + H2O + NAD+ + 2,6-Dodecadienoyl Coenzyme A → 4-cis-decenoyl-CoA + acetyl-CoA + H+ + NADH | peroxisome | - | ACAA1 and EHHADH and HSD17B4 | 20558530
MAR02818 | 4-cis-decenoyl-CoA + FAD → 2-trans-4-cis-decadienoyl-CoA + FADH2 | peroxisome | 1.3.99.13 | ACOX3 or ACOX1 | 10407780, 11356167, 8973539, 18536048, 17458872
MAR04974: Fatty Acid Beta Oxidation (C10:2->C10:1), Peroxisomal | 2-trans-4-cis-decadienoyl-CoA + H+ + NADPH → NADP+ + trans-3-decenoyl-CoA | peroxisome | - | DECR2 | 11514237
MAR01001: Beta Oxidation of Long Chain Fatty Acid | (6Z,9Z,12Z,15Z,18Z,21Z)-tetracosahexaenoyl-CoA + CoA + FAD + H2O + NAD+ → (4Z,7Z,10Z,13Z,16Z,19Z)-docosahexaenoyl-CoA + acetyl-CoA + FADH2 + H+ + NADH | peroxisome | 4.2.1.74 | (ACAA1 and HSD17B4 and ACOX1) or (ACAA1 and EHHADH and ACOX1) | -
MAR00972: Beta Oxidation of Long Chain Fatty Acid | (4Z,7Z,10Z,13Z,16Z,19Z)-docosahexaenoyl-CoA + CoA + H2O + NAD+ → acetyl-CoA + H+ + NADH + (5Z,8Z,11Z,14Z,17Z)-eicosapentaenoyl-CoA | peroxisome | 4.2.1.74 | (ACAA1 and HSD17B4 and ACOX1) or (ACAA1 and EHHADH and ACOX1) | -
MAR01005: Beta Oxidation of Long Chain Fatty Acid | CoA + FAD + H2O + hexacosanoyl-CoA + NAD+ → acetyl-CoA + FADH2 + H+ + NADH + tetracosanoyl-CoA | peroxisome | 4.2.1.74 | (ACAA1 and HSD17B4 and ACOX1) or (ACAA1 and EHHADH and ACOX1) | -
MAR00974: Beta Oxidation of Long Chain Fatty Acid | 2 CoA + 2 FAD + 2 H2O + 2 NAD+ + tetracosanoyl-CoA → 2 acetyl-CoA + eicosanoyl-CoA + 2 FADH2 + 2 H+ + 2 NADH | peroxisome | 4.2.1.74 | (ACAA1 and HSD17B4 and ACOX1) or (ACAA1 and EHHADH and ACOX1) | -
MAR00872: Beta Oxidation of Long Chain Fatty Acid | CoA + eicosanoyl-CoA + FAD + H2O + NAD+ → acetyl-CoA + FADH2 + H+ + NADH + stearoyl-CoA | peroxisome | 4.2.1.74 | (ACAA1 and HSD17B4 and ACOX1) or (ACAA1 and EHHADH and ACOX1) | -
MAR00777: Beta Oxidation of Long Chain Fatty Acid | CoA + FAD + H2O + NAD+ + stearoyl-CoA → acetyl-CoA + FADH2 + H+ + NADH + palmitoyl-CoA | peroxisome | 2.3.1.16 | (ACAA1 and HSD17B4 and ACOX1) or (ACAA1 and EHHADH and ACOX1) | -
MAR00759: Beta Oxidation of Long Chain Fatty Acid | 4 CoA + 4 FAD + 4 H2O + 4 NAD+ + palmitoyl-CoA → 4 acetyl-CoA + 4 FADH2 + 4 H+ + 4 NADH + octanoyl-CoA | peroxisome | 4.2.1.74 | (ACAA1 and HSD17B4 and ACOX1) or (ACAA1 and EHHADH and ACOX1) | -
MAR02121: Palmitoyl Coenzyme A:L-Carnitine O-Palmitoyltransferase | L-carnitine + palmitoyl-CoA ⇌ CoA + L-palmitoylcarnitine | peroxisome | 2.3.1.21 | CPT1A and CPT2 | 1735445, 1988962, 2355017, 6361812, 7892212
MAR05327: Fatty Acid Beta Oxidation (C16->C14), Peroxisomal | CoA + FAD + H2O + NAD+ + palmitoyl-CoA → acetyl-CoA + FADH2 + H+ + myristoyl-CoA + NADH | peroxisome | - | ACAA1 and EHHADH and HSD17B4 and ACOX1 | 11411544, 7876265
MAR05180: Fatty Acid Beta Oxidation (C14->C12), Peroxisomal | CoA + FAD + H2O + myristoyl-CoA + NAD+ → acetyl-CoA + FADH2 + H+ + lauroyl-CoA + NADH | peroxisome | - | ACAA1 and EHHADH and HSD17B4 and ACOX1 | 11411544
MAR05097: Fatty Acid Beta Oxidation (C12->C10), Peroxisomal | CoA + FAD + H2O + lauroyl-CoA + NAD+ → acetyl-CoA + decanoyl-CoA + FADH2 + H+ + NADH | peroxisome | - | ACAA1 and EHHADH and HSD17B4 and ACOX1 | 11411544
MAR05025: Fatty Acid Beta Oxidation (C10->C8), Peroxisomal | CoA + decanoyl-CoA + FAD + H2O + NAD+ → acetyl-CoA + FADH2 + H+ + NADH + octanoyl-CoA | peroxisome | - | ACAA1 and EHHADH and HSD17B4 and ACOX1 | 11411544
MAR05431: Fatty Acid Beta Oxidation (C24->C22), Peroxisomal | CoA + FAD + H2O + NAD+ + tetracosanoyl-CoA → acetyl-CoA + docosanoyl-CoA + FADH2 + H+ + NADH | peroxisome | - | ACAA1 and EHHADH and HSD17B4 and ACOX1 | 2117919
MAR05421: Fatty Acid Beta Oxidation (C22->C20), Peroxisomal | CoA + docosanoyl-CoA + FAD + H2O + NAD+ → acetyl-CoA + eicosanoyl-CoA + FADH2 + H+ + NADH | peroxisome | - | ACAA1 and EHHADH and HSD17B4 and ACOX1 | 11124748
MAR01441: Transport into the Mitochondria (Carnitine) | hexacosanoylcarnitine [cytosol] ⇌ hexacosanoylcarnitine [mitochondria] | several | - | SLC25A20 | -
MAR01452: Heptadecanoate Transport into the Mitochondria | heptadecanoylcarnitine [cytosol] ⇌ heptadecanoylcarnitine [mitochondria] | several | 1.1.1.88 | SLC25A20 | 14598172
MAR01475: Lecithin-Cholesterol Acyltransferase | cholesterol + PC-LD pool → cholesterol-ester pool + 2-lysolecithin pool | extracellular | 2.3.1.43 | LCAT | 11435418, 11966470
MAR01482: Transport into the Mitochondria (Carnitine) | tetracosanoylcarnitine [cytosol] ⇌ tetracosanoylcarnitine [mitochondria] | several | - | SLC25A20 | -
MAR01486: Transport into the Mitochondria (Carnitine) | (6Z,9Z)-octadecadienoylcarnitine [cytosol] ⇌ (6Z,9Z)-octadecadienoylcarnitine [mitochondria] | several | 4.4.1.5 | SLC25A20 | -
MAR01487: Transport into the Mitochondria (Carnitine) | linoleic-carnitine [cytosol] ⇌ linoleic-carnitine [mitochondria] | several | - | SLC25A20 | -
MAR01492: Transport into the Mitochondria (Carnitine) | gamma-linolenoylcarnitine [cytosol] ⇌ gamma-linolenoylcarnitine [mitochondria] | several | - | SLC25A20 | -
MAR01517: Malonyl Coenzyme A-Acp Transacylase, Mitochondrial | malonyl-CoA + [ACP] ⇌ CoA + malonyl-[ACP] | mitochondria | 2.3.1.39 | MCAT | 12882974
MAR01559: Transport into the Mitochondria (Carnitine) | (15Z)-tetracosenoylcarnitine [cytosol] ⇌ (15Z)-tetracosenoylcarnitine [mitochondria] | several | 1.14.13.39 | SLC25A20 | -
MAR01587: Transport into the Cytosol from Peroxisome (Carnitine) | O-propanoylcarnitine [peroxisome] → O-propanoylcarnitine [cytosol] | several | - | - | 7654220
MAR01588: Transport into the Mitochondria from Cytosol (Carnitine) | O-propanoylcarnitine [cytosol] ⇌ O-propanoylcarnitine [mitochondria] | several | - | SLC25A20 | 7654220
MAR01671: Pentadecanoate Transport into the Mitochondria | pentadecanoylcarnitine [cytosol] ⇌ pentadecanoylcarnitine [mitochondria] | several | 4.2.1.17 | SLC25A20 | 14598172
MAR01675: Peroxisomal Acyl Coenzyme A Thioesterase | H2O + (3R)-phytanoyl-CoA → CoA + H+ + (3R)-phytanic acid | peroxisome | - | ACOT2 | 10944470
MAR01721: Transport into the Mitochondria (Carnitine) | (6Z,9Z,12Z,15Z)-octadecatetraenoylcarnitine [cytosol] ⇌ (6Z,9Z,12Z,15Z)-octadecatetraenoylcarnitine [mitochondria] | several | 2.4.99.7 | SLC25A20 | -
MAR01755: Transport into the Mitochondria (Carnitine) | (9Z,12Z,15Z,18Z,21Z)-tetracosapentaenoylcarnitine [cytosol] ⇌ (9Z,12Z,15Z,18Z,21Z)-tetracosapentaenoylcarnitine [mitochondria] | several | - | SLC25A20 | -
MAR01763: Transport into the Mitochondria (Carnitine) | (6Z,9Z,12Z,15Z,18Z)-tetracosapentaenoylcarnitine [cytosol] ⇌ (6Z,9Z,12Z,15Z,18Z)-tetracosapentaenoylcarnitine [mitochondria] | several | 3.6.1.15 | SLC25A20 | -
MAR01775: Transport into the Mitochondria (Carnitine) | (9Z,12Z,15Z,18Z)-tetracosatetraenoylcarnitine [cytosol] ⇌ (9Z,12Z,15Z,18Z)-tetracosatetraenoylcarnitine [mitochondria] | several | - | SLC25A20 | -
MAR01799: Transport into the Mitochondria (Carnitine) | (5Z,8Z,11Z,14Z,17Z)-eicosapentaenoylcarnitine [cytosol] ⇌ (5Z,8Z,11Z,14Z,17Z)-eicosapentaenoylcarnitine [mitochondria] | several | 1.11.1.7 | SLC25A20 | -
MAR01814: Transport into the Mitochondria (Carnitine) | tetradecenoylcarnitine(5) [cytosol] ⇌ tetradecenoylcarnitine(5) [mitochondria] | several | 2.7.1.28 | SLC25A20 | -
MAR02310: Long-Chain-Fatty-Acid---Coa Ligase | ATP + CoA + palmitolate → AMP + PPi + (2E)-hexadecenoyl-CoA | endoplasmic reticulum | 6.2.1.3 | ACSL4 or ACSL3 or ACSBG2 or SLC27A2 or ACSL1 or ACSL6 or ACSL5 | 8584017
MAR02313: Long-Chain-Fatty-Acid---Coa Ligase | ATP + CoA + 8 H+ + stearidonic acid → AMP + PPi + stearoyl-CoA | endoplasmic reticulum | 6.2.1.3 | ACSL4 or ACSL3 or ACSBG2 or SLC27A2 or ACSL1 or ACSL6 or ACSL5 | 8584017
MAR02314: Long-Chain-Fatty-Acid---Coa Ligase | ATP + CoA + linolenate → AMP + gamma-linolenoyl-CoA + PPi | endoplasmic reticulum | 6.2.1.3 | ACSL4 or ACSL3 or ACSBG2 or SLC27A2 or ACSL1 or ACSL6 or ACSL5 | 8584017
MAR03393 | gamma-linolenoyl-CoA + H+ + malonyl-CoA → CO2 + CoA + 3-oxo-dihomo-gamma-linolenoyl-CoA | endoplasmic reticulum | 3.3.2.9 | ELOVL5 or ELOVL1 or ELOVL6 or ELOVL2 | 10970790
MAR02381: Long-Chain-Acyl Coenzyme A Dehydrogenase | 3-oxooleoyl-CoA + CoA → acetyl-CoA + palmitoleoyl-CoA | mitochondria | 2.3.1.86 | HADHB or ACAA2 | -
MAR02492: 3-Hydroxyacyl Coenzyme A Dehydrogenase | NAD+ + (3S)-3-hydroxylinoleoyl-CoA ⇌ H+ + NADH + 3-oxolinoleoyl-CoA | cytosol | 1.1.1.35 | - | 7846063
MAR02786: Long-Chain-Fatty-Acid- Coenzyme A Ligase | ATP + CoA + linoleate → AMP + linoleoyl-CoA + PPi | mitochondria | 6.2.1.3 | ACSL4 or ACSL3 or ACSL1 or ACSL6 or ACSL5 | 10479480, 10675551, 11707336, 9784915
MAR00785: Beta Oxidation of Fatty Acid | 5 CoA + 3 FAD + 5 H2O + linoleoyl-CoA + 5 NAD+ → 5 acetyl-CoA + 3 FADH2 + 5 H+ + 5 NADH + octanoyl-CoA | mitochondria | 4.2.1.74 | ACADM or ACADS | -
MAR05357: Fatty Acid Beta Oxidation (C18:2->C18:2Oh), Mitochondrial | FAD + H2O + linoleoyl-CoA → FADH2 + 3-Hydroxyoctadecadienoyl Coenzyme A | mitochondria | - | ACADVL and HADHA | 9510849
MAR06688: Transport of 3-Hydroxyoctadecadienoyl Coenzyme A from Mitochondria into Cytosol | 3-Hydroxyoctadecadienoyl Coenzyme A [mitochondria] ⇌ 3-Hydroxyoctadecadienoyl Coenzyme A [cytosol] | several | - | DBI | 20511713, 11859412, 16908521, 8001684
MAR02802: Long-Chain-Fatty-Acid- Coenzyme A Ligase | ATP + CoA + linoleate → AMP + linoleoyl-CoA + PPi | peroxisome | 6.2.1.3 | ACSL4 or ACSL3 or SLC27A2 or ACSL1 or ACSL6 or ACSL5 | 10479480, 10675551, 11707336, 9784915
MAR02122: Palmitoyl Coenzyme A:L-Carnitine O-Palmitoyltransferase | L-carnitine + linoleoyl-CoA → CoA + linoleic-carnitine | peroxisome | 2.3.1.21 | CPT1A and CPT2 | 1735445, 1988962, 2355017, 6361812, 7892212
MAR02820: 3-Hydroxyacyl Coenzyme A Dehydrogenase | NAD+ + (3S)-3-hydroxy-cis,cis-palmito-7,10-dienoyl-CoA ⇌ H+ + NADH + 3-oxo-cis,cis-7,10-hexadecadienoyl-CoA | cytosol | 1.1.1.35 | - | 10407780, 7775433
MAR02826: 3-Hydroxyacyl Coenzyme A Dehydrogenase | NAD+ + 3(S)-hydroxy-(5Z,8Z)-tetradecadienoyl-CoA ⇌ H+ + NADH + 3-oxo-cis,cis-5,8-tetradecadienoyl-CoA | cytosol | 1.1.1.35 | - | 11451959
MAR02828: 3-Hydroxyacyl Coenzyme A Dehydrogenase | NAD+ + (3S)-3-hydroxydodec-cis-6-enoyl-CoA ⇌ H+ + NADH + 3-oxolaur-6-cis-enoyl-CoA | cytosol | 1.1.1.35 | - | 11451959
MAR03266: 3-Hydroxyacyl Coenzyme A Dehydrogenase | NAD+ + (S)-3-hydroxypalmitoleoyl-CoA ⇌ H+ + NADH + 3-oxopalmitoleoyl-CoA | cytosol | 1.1.1.35 | - | 11427448, 7923814, 8319713, 9920399
MAR03267: 3-Hydroxyacyl Coenzyme A Dehydrogenase | NAD+ + cis-(3S)-hydroxytetradec-7-enoyl-CoA ⇌ H+ + NADH + 3-oxomyrist-7-enoyl-CoA | cytosol | 1.1.1.35 | - | 11427448, 7923814, 8319713, 9920399
MAR03268: 3-Hydroxyacyl Coenzyme A Dehydrogenase | NAD+ + 3(S)-3-Hydroxydodecen-(5Z)-Oyl Coenzyme A ⇌ H+ + NADH + 3-Oxolaur-Cis-5-Enoyl Coenzyme A | cytosol | 1.1.1.35 | - | 11427448
MAR03273: Long-Chain-Fatty-Acid- Coenzyme A Ligase | ATP + CoA + palmitolate → AMP + palmitoleoyl-CoA + PPi | mitochondria | 6.2.1.3 | ACSL4 or ACSL3 or ACSL1 or ACSL6 or ACSL5 | 10479480, 9784915
MAR03274: Long-Chain-Fatty-Acid- Coenzyme A Ligase | ATP + CoA + palmitolate → AMP + palmitoleoyl-CoA + PPi | peroxisome | 6.2.1.3 | ACSL4 or ACSL3 or SLC27A2 or ACSL1 or ACSL6 or ACSL5 | 10479480, 9784915
MAR03291 | FADH2 + Trans,Cis-Dodeca-2,5-Dienoyl Coenzyme A ⇌ (5Z)-dodecenoyl-CoA + FAD | mitochondria | 1.3.99.3 | ACADL or ACADM or ACOX1 or ACADSB | 1047780, 11135616, 8973539
MAR03295 | FADH2 + Trans,Cis-Dodeca-2,5-Dienoyl Coenzyme A ⇌ (5Z)-dodecenoyl-CoA + FAD | peroxisome | 1.3.99.3 | ACOX3 or ACOX1 | 1047780, 11135616, 8973539
MAR03297: Enoyl Coenzyme A Hydratase | H2O + Trans,Cis-Dodeca-2,5-Dienoyl Coenzyme A ⇌ 3(S)-3-Hydroxydodecen-(5Z)-Oyl Coenzyme A | mitochondria | 4.2.1.17 | HADHA or ECHS1 or HADHB | 10407780, 7923814, 9568246, 9920399
MAR03269: 3-Hydroxyacyl Coenzyme A Dehydrogenase | NAD+ + 3(S)-3-Hydroxydodecen-(5Z)-Oyl Coenzyme A ⇌ H+ + NADH + 3-Oxolaur-Cis-5-Enoyl Coenzyme A | mitochondria | 1.1.1.35 | HADHA or HSD17B10 | 11427448
MAR03299: Enoyl Coenzyme A Hydratase | H2O + Trans,Cis-Dodeca-2,5-Dienoyl Coenzyme A ⇌ 3(S)-3-Hydroxydodecen-(5Z)-Oyl Coenzyme A | peroxisome | 4.2.1.17 | EHHADH | 10407780, 7923814, 9568246, 9920399
MAR03270: 3-Hydroxyacyl Coenzyme A Dehydrogenase | NAD+ + 3(S)-3-Hydroxydodecen-(5Z)-Oyl Coenzyme A ⇌ H+ + NADH + 3-Oxolaur-Cis-5-Enoyl Coenzyme A | peroxisome | 1.1.1.35 | EHHADH or HSD17B4 | 11427448
MAR03371: Acyl Coenzyme A Oxidase | cis,cis-myristo-5,8-dienoyl-CoA + O2 → H2O2 + trans-2-cis,cis-5,8-tetradecatrienoyl-CoA | mitochondria | 1.3.3.6 | ACOX1 | 10407780, 7775433
MAR03374: Dodecenoyl Coenzyme A Isomerase | trans-2-cis,cis-5,8-tetradecatrienoyl-CoA ⇌ (3E,5Z,8Z)-Tetradecatrienoyl Coenzyme A | mitochondria | 5.3.3.8 | ECI1 or ECI2 | 10407780, 7775433
MAR03376 | (3E,5Z,8Z)-Tetradecatrienoyl Coenzyme A ⇌ Trans-2-Cis,Cis-4,8-Tetradecatrienoyl Coenzyme A | mitochondria | 2.3.1.16 | ECH1 | 10407780, 7775433
MAR03377: 2,4-Dienoyl Coenzyme A Reductase (NADPH) | H+ + NADPH + Trans-2-Cis,Cis-4,8-Tetradecatrienoyl Coenzyme A ⇌ NADP+ + Trans-3-Cis-8-Tetradecadienoyl Coenzyme A | mitochondria | 1.3.1.34 | DECR1 | 10407780, 7775433
MAR03378: Dodecenoyl Coenzyme A Isomerase | Trans-2-Cis-8-Tetradecadienoyl Coenzyme A ⇌ Trans-3-Cis-8-Tetradecadienoyl Coenzyme A | mitochondria | 5.3.3.8 | ECI1 or ECI2 | 10407780, 7775433
MAR03379: Enoyl Coenzyme A Hydratase | H2O + Trans-2-Cis-8-Tetradecadienoyl Coenzyme A ⇌ (3S)-3-Hydroxy-Cis-8-Tetradecenoyl Coenzyme A | mitochondria | 4.2.1.17 | HADHA or ECHS1 or HADHB | 10407780, 7775433
MAR03380: 3-Hydroxyacyl Coenzyme A Dehydrogenase | NAD+ + (3S)-3-Hydroxy-Cis-8-Tetradecenoyl Coenzyme A ⇌ H+ + NADH + 3-Oxo-Cis-8-Tetradecenoyl Coenzyme A | mitochondria | 1.1.1.35 | HADHA or HSD17B10 | 10407780, 7775433
MAR03388: Phytanate- Coenzyme A Ligase | ATP + CoA + (3S)-phytanic acid → AMP + PPi + 3(S)-Phytanoyl Coenzyme A | cytosol | 6.2.1.24 | - | 11356164
MAR03389: Phytanate- Coenzyme A Ligase | ATP + CoA + (3S)-phytanic acid → AMP + PPi + 3(S)-Phytanoyl Coenzyme A | peroxisome | 6.2.1.24 | SLC27A2 | 11356164
MAR03384: Phytanoyl Coenzyme A Dioxygenase | AKG + O2 + 3(S)-Phytanoyl Coenzyme A → CO2 + succinate + 3(S)-2-Hydroxyphytanoyl Coenzyme A | peroxisome | 1.14.11.18 | PHYH | 8954107
MAR03385 | 3(S)-2-Hydroxyphytanoyl Coenzyme A ⇌ 2(S)-pristanal + formyl-CoA | peroxisome | 1.2.1.3 | HACL1 | 10468558
MAR03386: Long-Chain-Aldehyde Dehydrogenase | 2(S)-pristanal + H2O + NAD+ ⇌ 2 H+ + NADH + (2S)-pristanic acid | peroxisome | 1.2.1.48 | ALDH3A2 | 11356164, 9662422
MAR03387: Long-Chain-Fatty-Acid- Coenzyme A Ligase | ATP + CoA + (2S)-pristanic acid → (2S)-pristanoyl-CoA + AMP + PPi | peroxisome | 6.2.1.3 | ACSL4 or ACSBG1 or ACOT2 or ACSL3 or ACSBG2 or SLC27A2 or ACSL1 or ACSL6 or ACOT4 or ACSL5 | 11060359, 11356164
MAR05183: Fatty Acid Activation (C15), Peroxisomal | ATP + CoA + (2S)-pristanic acid → AMP + PPi + Pristanoyl Coenzyme A | peroxisome | - | SLC27A2 | 11591435, 10198260
MAR01600: Peroxisomal Lumped Long Chain Fatty Acid Oxidation | 3 CoA + 2 FAD + 3 H2O + 3 NAD+ + Pristanoyl Coenzyme A → acetyl-CoA + 2 FADH2 + 5 H+ + 3 NADH + 2 propanoyl-CoA + 4,8-Dimethylnonanoyl Coenzyme A | peroxisome | 3.1.4.17 | ACAA1 and ACOX3 and EHHADH and HSD17B4 | 11591435, 12814641, 15599942, 1679347, 7487879, 8188243
MAR00139: Carnitine Dimethyl Nonanoyl Transferase, Revsible, Peroxisomal | L-carnitine + 4,8-Dimethylnonanoyl Coenzyme A ⇌ CoA + 4,8-dimethylnonanoylcarnitine | peroxisome | 2.3.1.7 | CROT or CRAT | 15464416, 7829107
MAR01674: Peroxisomal Acyl Coenzyme A Thioesterase | H2O + Pristanoyl Coenzyme A → CoA + H+ + (2S)-pristanic acid | peroxisome | - | ACOT2 | 10944470
MAR05184: Fatty Acid Beta Oxidation (C15Br->C13Br), Peroxisomal | CoA + FAD + H2O + NAD+ + Pristanoyl Coenzyme A → 4,8,12-trimethyltridecanoyl-CoA + FADH2 + H+ + NADH + propanoyl-CoA | peroxisome | - | ACAA1 and ACOX3 and EHHADH and HSD17B4 | 11591435
MAR05108: Fatty Acid Beta Oxidation (C13Br->C11Br), Peroxisomal | 4,8,12-trimethyltridecanoyl-CoA + CoA + FAD + H2O + NAD+ → acetyl-CoA + FADH2 + H+ + NADH + 2,6,10-Trimethyl Undecanoyl Coenzyme A | peroxisome | - | ACAA1 and ACOX3 and EHHADH and HSD17B4 | 11591435
MAR05028: Fatty Acid Beta Oxidation (C11Br->C9Br), Peroxisomal | CoA + FAD + H2O + NAD+ + 2,6,10-Trimethyl Undecanoyl Coenzyme A → FADH2 + H+ + NADH + propanoyl-CoA + 4,8-Dimethylnonanoyl Coenzyme A | peroxisome | - | ACAA1 and ACOX3 and EHHADH and HSD17B4 | 11591435
MAR03390 | (2R)-pristanic acid + ATP + CoA → AMP + PPi + (2R)-pristanoyl-CoA | cytosol | 1.14.13.30 | - | 11356164
MAR03394 | H+ + NADPH + trans-2-cis,cis,cis-8,11,14-eicosatetraenoyl-CoA ⇌ dihomo-gamma-linolenoyl-CoA + NADP+ | endoplasmic reticulum | 3.3.2.9 | ELOVL1 | 10970790
MAR03494 | dihomo-gamma-linolenoyl-CoA + H+ + malonyl-CoA → CO2 + CoA + 3-oxo-docosa-cis,cis,cis-10,13,16-trienoyl-CoA | endoplasmic reticulum | - | ELOVL5 or ELOVL1 or ELOVL6 or ELOVL2 | 10970790
MAR03495 | H+ + NADPH + 3-oxo-docosa-cis,cis,cis-10,13,16-trienoyl-CoA ⇌ NADP+ + 3(S)-hydroxy-10,13,16-all-cis-docosatrienoyl-CoA | endoplasmic reticulum | 6.2.1.3 | ELOVL1 | 10970790
MAR03496 | 3(S)-hydroxy-10,13,16-all-cis-docosatrienoyl-CoA ⇌ H2O + trans,cis,cis,cis-2,10,13,16-docosatetraenoyl-CoA | endoplasmic reticulum | 1.3.1.70 | ELOVL1 | 10970790
MAR03497 | H+ + NADPH + trans,cis,cis,cis-2,10,13,16-docosatetraenoyl-CoA ⇌ 10,13,16-docosatrienoyl-CoA + NADP+ | endoplasmic reticulum | 2.3.1.16 | ELOVL1 | 10970790
MAR03399 | (6Z,9Z,12Z,15Z)-octadecatetraenoyl-CoA + H+ + malonyl-CoA → CO2 + CoA + 3-keto-eicosa-8,11,14,17-all-cis-tetraenoyl-CoA | endoplasmic reticulum | 3.3.2.9 | ELOVL5 or ELOVL1 or ELOVL6 or ELOVL2 | 10970790
MAR03401 | H+ + NADPH + 3-keto-eicosa-8,11,14,17-all-cis-tetraenoyl-CoA ⇌ NADP+ + 3(S)-hydroxy-all-cis-8,11,14,17-eicosatetraenoyl-CoA | endoplasmic reticulum | 3.1.3.59 | ELOVL1 | 10970790
MAR03402 | 3(S)-hydroxy-all-cis-8,11,14,17-eicosatetraenoyl-CoA ⇌ H2O + eicosa-(2E,8Z,11Z,14Z,17Z)-pentaenoyl-CoA | endoplasmic reticulum | - | ELOVL1 | 10970790
MAR03395 | H+ + NADPH + eicosa-(2E,8Z,11Z,14Z,17Z)-pentaenoyl-CoA ⇌ (8Z,11Z,14Z,17Z)-eicosatetraenoyl-CoA + NADP+ | endoplasmic reticulum | - | ELOVL1 | 10970790
MAR03500 | (8Z,11Z,14Z,17Z)-eicosatetraenoyl-CoA + H+ + malonyl-CoA → CO2 + CoA + 3-oxo-docosa-10,13,16,19-all-cis-tetraenoyl-CoA | endoplasmic reticulum | - | ELOVL5 or ELOVL1 or ELOVL6 or ELOVL2 | 10970790
MAR03502 | H+ + NADPH + 3-oxo-docosa-10,13,16,19-all-cis-tetraenoyl-CoA ⇌ NADP+ + 3(S)-hydroxy-docosa-10,13,16,19-all-cis-tetraenoyl-CoA | endoplasmic reticulum | 6.2.1.3 | ELOVL1 | 10970790
MAR03504 | 3(S)-hydroxy-docosa-10,13,16,19-all-cis-tetraenoyl-CoA ⇌ H2O + trans,cis,cis,cis,cis-2,10,13,16,19-docosapentaenoyl-CoA | endoplasmic reticulum | - | ELOVL1 | 10970790
MAR03499 | H+ + NADPH + trans,cis,cis,cis,cis-2,10,13,16,19-docosapentaenoyl-CoA ⇌ 10,13,16,19-docosatetraenoyl-CoA + NADP+ | endoplasmic reticulum | 1.1.1.35 | ELOVL1 | 10970790
MAR03516 | 10,13,16,19-docosatetraenoyl-CoA + H+ + malonyl-CoA → CO2 + CoA + 3-oxo-tetracosa-12,15,18,21-all-cis-tetraenoyl-CoA | endoplasmic reticulum | - | ELOVL5 or ELOVL1 or ELOVL6 or ELOVL2 | 10970790
MAR03518 | H+ + NADPH + 3-oxo-tetracosa-12,15,18,21-all-cis-tetraenoyl-CoA ⇌ NADP+ + 3(S)-hydroxy-tetracosa-12,15,18,21-all-cis-tetraenoyl-CoA | endoplasmic reticulum | - | ELOVL1 | 10970790